SRR9220600.asm1 (Gibbons-Lab/2021_microbiome_course_data): Energy Production and Conversion
Organism: an organism or community that the file does not name
11 reactions and 9 genes.
The model file names no subsystems; reactions are grouped by the subsystem or pathway that their identifiers have in BiGG, VMH, KEGG or MetaCyc, so a group may be only a fragment of its pathway.

- H2O + Salicin 6-phosphate <-> 2-(Hydroxymethyl)phenol + Beta D glucose 6 phosphate in the cytosol. Salicin 6-phosphate glucohydrolase, encoded by k141_35_139.
- Acetyl phosphate + H2O -> Acetate + H+ + Phosphate in the cytosol. Acylphosphatase (2), encoded by k141_88_56.
- Acetate + ATP + CoA -> Acetyl-CoA + AMP + Diphosphate in the cytosol. Acetyl-CoA synthetase, encoded by k141_20_66.
- Isocitrate + NADP+ <-> H+ + NADPH + Oxalosuccinate in the cytosol. Isocitrate:NADP+ oxidoreductase (decarboxylating), encoded by k141_29_59.
- H+ + Oxalosuccinate -> 2-Oxoglutarate + CO2 in the cytosol. Oxalosuccinate carboxy-lyase (2-oxoglutarate-forming), encoded by k141_29_59.
- L-Lactate + Menaquinone 7 -> Menaquinol 7 + Pyruvate in the cytosol. Lactate-quinone oxidoreductase, encoded by k141_68_430.
- H2O + Menaquinone 7 + Pyruvate -> Acetate + CO2 + Menaquinol 7 in the cytosol. Pyruvate:menaquinone oxidoreductase, encoded by k141_88_152.
- L-Malate + Menaquinone 7 -> Menaquinol 7 + Oxaloacetate in the cytosol. Malate dehydrogenase (menaquinone 7 as acceptor), encoded by k141_68_430.
- ATP + Sedoheptulose 7-phosphate -> ADP + Sedoheptulose 1,7-bisphosphate + H+ in the cytosol. Phosphofructokinase (s7p), encoded by k141_16_69.
- Glyceraldehyde 3-phosphate + NAD+ + Phosphate -> 3-Phospho-D-glyceroyl phosphate + NADH + H+ in the cytosol. Glyceraldehyde-3-phosphate dehydrogenase, encoded by k141_110_237.
- 3-Phospho-D-glyceroyl phosphate + NADPH + H+ -> Glyceraldehyde 3-phosphate + NADP+ + Phosphate in the cytosol. Glyceraldehyde-3-phosphate dehydrogenase (NADP), encoded by k141_35_164.

Genes: k141_35_139, k141_20_66, k141_88_56, k141_110_237, k141_35_164, k141_29_59, k141_68_430, k141_16_69, k141_88_152